One subsystem of AGORA2 Escherichia coli NC101, a genome-scale metabolic model of Escherichia coli NC101, version 2.01: 23 reactions and 21 genes.

reaction | equation | compartment | EC | gene rule | PMID
Carbamoyl-Phosphate Synthase (Glutamine-Hydrolysing) | 2 ATP + L-glutamine + Water + Bicarbonate => 2 ADP + Carbamoyl phosphate + L-glutamate + 2 proton + hydrogenphosphate | cytosol | 6.3.5.5 | 753642.3.3606_1.peg or 753642.3.3607_4.peg | -
aspartate carbamoyltransferase | L-aspartate + Carbamoyl phosphate => N-Carbamoyl-L-aspartate + proton + hydrogenphosphate | cytosol | 2.1.3.2 | 753642.3.3793_5.peg | -
Dihydroorotase | (S)-dihydroorotate + Water <=> N-Carbamoyl-L-aspartate + proton | cytosol | 3.5.2.3 | 753642.3.2251_6.peg | -
CTP Synthase (Glutamine) | ATP + L-glutamine + Water + UTP => ADP + CTP + L-glutamate + 2 proton + hydrogenphosphate | cytosol | 6.3.4.2 | 753642.3.373_19.peg | -
dihydoorotic acid dehydrogenase (quinone8) | (S)-dihydroorotate + Ubiquinone-8 => Orotate + Ubiquinol-8 | cytosol | 1.3.5.2 | 753642.3.664_7.peg | -
Orotidine-5-phosphate pyrophosphate phosphoribosyltransferase | Orotate + 5-Phospho-alpha-D-ribose 1-diphosphate => Orotidine 5-phosphate + Diphosphate | cytosol | 2.4.2.10 | 753642.3.4290_13.peg | -
Orotidine-5-Phosphate Decarboxylase | proton + Orotidine 5-phosphate => Carbon dioxide + UMP | cytosol | 4.1.1.23 | 753642.3.1836_14.peg | -
dihydroorotic acid (menaquinone-8) | (S)-dihydroorotate + Menaquinone 8 => Menaquinol 8 + Orotate | cytosol | 1.3.5.2 | 753642.3.664_7.peg | -
Uridine Kinase (ATP:Uridine) | ATP + Uridine => ADP + proton + UMP | cytosol | 2.7.1.213, 2.7.1.48 | ECNC101_RS09635 or WP_001295424.1 or (ECNC101_RS21800 or WP_001350149.1) | -
cytidine kinase (dCTP:Cytidine) | Cytidine + dCTP => CMP + dCDP + proton | cytosol | 2.7.1.48 | ECNC101_RS09635 or (ECNC101_RS21800 or WP_001350149.1) | -
cytidine kinase (dUTP:Cytidine) | Cytidine + dUTP => CMP + dUDP + proton | cytosol | 2.7.1.48 | ECNC101_RS09635 or (ECNC101_RS21800 or WP_001350149.1) | -
cytidine kinase (dATP:Cytidine) | Cytidine + dATP => CMP + dADP + proton | cytosol | 2.7.1.48 | ECNC101_RS09635 or (ECNC101_RS21800 or WP_001350149.1) | -
cytidine kinase (dGTP:Cytidine) | Cytidine + dGTP => CMP + dGDP + proton | cytosol | 2.7.1.48 | ECNC101_RS09635 or (WP_001350149.1 or ECNC101_RS21800) | -
cytidine kinase (dTTP:Cytidine) | Cytidine + dTTP => CMP + dTDP + proton | cytosol | 2.7.1.48 | ECNC101_RS09635 or (ECNC101_RS21800 or WP_001350149.1) | -
uridine kinase (GTP:Uridine) | GTP + Uridine => GDP + proton + UMP | cytosol | 2.7.1.48 | ECNC101_RS09635 or WP_001295424.1 or (WP_001350149.1 or ECNC101_RS21800) | -
uridine kinase (ITP:Uridine) | ITP(3-) + Uridine => proton + IDP(3-) + UMP | cytosol | 2.7.1.48 | ECNC101_RS09635 or WP_001295424.1 or (ECNC101_RS21800 or WP_001350149.1) | -
uridine kinase (UTP:Uridine) | Uridine + UTP => proton + UDP + UMP | cytosol | 2.7.1.48 | ECNC101_RS09635 or (ECNC101_RS21800 or WP_001350149.1) | -
uridine kinase (dCTP:Uridine) | dCTP + Uridine => dCDP + proton + UMP | cytosol | 2.7.1.48 | ECNC101_RS09635 or (ECNC101_RS21800 or WP_001350149.1) | -
uridine kinase (dUTP:Uridine) | dUTP + Uridine => dUDP + proton + UMP | cytosol | 2.7.1.48 | ECNC101_RS09635 or (ECNC101_RS21800 or WP_001350149.1) | -
uridine kinase (dATP:Uridine) | dATP + Uridine => dADP + proton + UMP | cytosol | 2.7.1.48 | ECNC101_RS09635 or (WP_001350149.1 or ECNC101_RS21800) | -
uridine kinase (dGTP:Uridine) | dGTP + Uridine => dGDP + proton + UMP | cytosol | 2.7.1.48 | ECNC101_RS09635 or (WP_001350149.1 or ECNC101_RS21800) | -
uridine kinase (dTTP:Uridine) | dTTP + Uridine => dTDP + proton + UMP | cytosol | 2.7.1.48 | ECNC101_RS09635 or (ECNC101_RS21800 or WP_001350149.1) | -
yUMP synthetase | alpha-D-Ribose 5-phosphate + uracil <=> Water + Pseudouridine 5-phosphate | cytosol | 4.2.1.70 | (ECNC101_RS10835 and ECNC101_RS01480) or (ECNC101_RS10175 and ECNC101_RS07050 and ECNC101_RS13315 and ECNC101_RS13560 and (WP_000079112.1 or ECNC101_RS20935) and ECNC101_RS15010) | -

Subsystem: Pyrimidine synthesis